Pentose phosphate pathway in Propionibacterium propionicum F0230a
Subsystem of AGORA 1.03 Propionibacterium propionicum F0230a, a genome-scale metabolic model of Propionibacterium propionicum F0230a. It holds 21 reactions and 25 genes.

1. Deoxyribokinase, EC 2.7.1.15
   ATP + 2-deoxy-D-ribose -> 2-deoxy-D-ribose 5-phosphate(2-) + ADP + H+  (cytosol)
   Genes: g.27741.CDS.874

2. 2-Deoxy-D-ribose-5-phosphate acetaldehyde-lyase
   2-deoxy-D-ribose 5-phosphate(2-) <-> acetaldehyde + Glyceraldehyde 3-phosphate  (cytosol)
   Genes: g.27741.CDS.373 or g.27741.CDS.2459

3. 2-dehydro-3-deoxy-D-gluconate-6-phosphate
   2-Dehydro-3-deoxy-D-gluconate 6-phosphate <-> Glyceraldehyde 3-phosphate + pyruvate  (cytosol)
   Genes: 767029.3.peg.2466

4. Transaldolase, EC 2.2.1.2
   Glyceraldehyde 3-phosphate + Sedoheptulose 7-phosphate <-> D-Erythrose 4-phosphate + D-Fructose 6-phosphate  (cytosol)
   Genes: 767029.3.peg.115 or 767029.3.peg.618

5. Sedoheptulose 1,7-bisphosphate D-glyceraldehyde-3-phosphate-lyase, EC 4.1.2, 4.1.2.13
   Sedoheptulose 1,7-bisphosphate <-> Dihydroxyacetone phosphate + D-Erythrose 4-phosphate  (cytosol)
   Genes: g.27741.CDS.527 or g.27741.CDS.2974

6. Transketolase, EC 2.2.1.1
   D-Erythrose 4-phosphate + D-xylulose 5-phosphate(2-) <-> D-Fructose 6-phosphate + Glyceraldehyde 3-phosphate  (cytosol)
   Genes: 767029.3.peg.1136

7. Transketolase, EC 2.2.1.1
   alpha-D-Ribose 5-phosphate + D-xylulose 5-phosphate(2-) <-> Glyceraldehyde 3-phosphate + Sedoheptulose 7-phosphate  (cytosol)
   Genes: 767029.3.peg.1136

8. ATPSedoheptulose 7-phosphate 1-phosphotransferase, EC 2.7.1, 2.7.1.11
   ATP + Sedoheptulose 7-phosphate -> ADP + H+ + Sedoheptulose 1,7-bisphosphate  (cytosol)
   Genes: g.27741.CDS.517

9. beta-D-Glucose-6-phosphateNADP+ 1-oxoreductase, EC 1.1.1.363, 1.1.1.49
   beta-D-glucose 6-phosphate + NADP+ <-> 6-phospho-D-glucono-1,5-lactone + H+ + NADPH  (cytosol)
   Genes: 767029.3.peg.1049

10. Glucose 6-Phosphate Dehydrogenase, EC 1.1.1.363, 1.1.1.49
   D-Glucose 6-phosphate + NADP+ <-> 6-phospho-D-glucono-1,5-lactone + H+ + NADPH  (cytosol)
   Genes: 767029.3.peg.1049

11. 6-Phosphogluconolactonase, EC 3.1.1.31
   6-phospho-D-glucono-1,5-lactone + H2O -> 6-Phospho-D-gluconate + H+  (cytosol)
   Genes: 767029.3.peg.1047

12. Phosphogluconate Dehydrogenase, EC 1.1.1.351, 1.1.1.44
   6-Phospho-D-gluconate + NADP+ -> CO2 + NADPH + D-ribulose 5-phosphate(2-)  (cytosol)
   Genes: 767029.3.peg.1826

13. D-ribulokinase (reversible), EC 2.7.1.16, 2.7.1.47
   ATP + D-ribulose <-> ADP + H+ + D-ribulose 5-phosphate(2-)  (cytosol)
   Genes: (g.27741.CDS.1239 or g.27741.CDS.1928) or g.27741.CDS.480

14. Ribulose 5-Phosphate 3-Epimerase, EC 5.1.3.1
   D-ribulose 5-phosphate(2-) <-> D-xylulose 5-phosphate(2-)  (cytosol)
   Genes: g.27741.CDS.1287

15. Ribose-5-Phosphate Isomerase, EC 5.3.1.6
   alpha-D-Ribose 5-phosphate <-> D-ribulose 5-phosphate(2-)  (cytosol)
   Genes: 767029.3.peg.1802 or 767029.3.peg.2223 or 767029.3.peg.680

16. phosphogluconate dehydrogenase, NAD-dependent
   6-Phospho-D-gluconate + NAD+ -> CO2 + NADH + D-ribulose 5-phosphate(2-)  (cytosol)
   Genes: g.27741.CDS.1807

17. Phosphopentomutase, EC 5.4.2, 5.4.2.2, 5.4.2.7
   alpha-D-Ribose 1-phosphate <-> alpha-D-Ribose 5-phosphate  (cytosol)
   Genes: g.27741.CDS.1878

18. Phosphoribosylpyrophosphate Synthetase, EC 2.7.6.1
   ATP + alpha-D-Ribose 5-phosphate <-> AMP + H+ + 5-Phospho-alpha-D-ribose 1-diphosphate  (cytosol)
   Genes: g.27741.CDS.41 or g.27741.CDS.2992

19. Ribokinase, EC 2.7.1.15
   ATP + D-ribose -> ADP + H+ + alpha-D-Ribose 5-phosphate  (cytosol)
   Genes: g.27741.CDS.874

20. L-ribulokinase (L-ribulose), EC 2.7.1.16
   ATP + L-Ribulose -> ADP + H+ + L-Ribulose 5-phosphate  (cytosol)
   Genes: g.27741.CDS.1928 or g.27741.CDS.1239

21. Xylulokinase, EC 2.7.1.17
   ATP + D-xylulose -> ADP + H+ + D-xylulose 5-phosphate(2-)  (cytosol)
   Genes: g.27741.CDS.359

Genes: g.27741.CDS.874, g.27741.CDS.373, g.27741.CDS.2459, 767029.3.peg.2466, g.27741.CDS.527, g.27741.CDS.2974, 767029.3.peg.1049, 767029.3.peg.1826, g.27741.CDS.1807, g.27741.CDS.517, 767029.3.peg.1047, g.27741.CDS.1878, g.27741.CDS.41, g.27741.CDS.2992, g.27741.CDS.1239, g.27741.CDS.1928, g.27741.CDS.480, g.27741.CDS.1287, 767029.3.peg.1802, 767029.3.peg.2223, 767029.3.peg.680, 767029.3.peg.115, 767029.3.peg.618, 767029.3.peg.1136, g.27741.CDS.359